A KEGG organism pathway
Organism: Gordonia sp. 135 (Prokaryotes > Bacteria > Actinomycetota > Gordonia)
The steps and any description are KEGG's general ones. This genome's genes are matched to them by orthology.
Only part of this genome's gene assignments is listed here.

## Genes
- GKZ92_01505: exodeoxyribonuclease III [K01142; EC 3.1.11.2]
- xth (GKZ92_02830): exodeoxyribonuclease III [K01142; EC 3.1.11.2]
- xth (GKZ92_08215): exodeoxyribonuclease III [K01142; EC 3.1.11.2]
- xth (GKZ92_18240): exodeoxyribonuclease III [K01142; EC 3.1.11.2]
- GKZ92_20975: deoxyribonuclease IV [K01151; EC 3.1.21.2]
- GKZ92_19420: DNA-3-methyladenine glycosylase I [K01246; EC 3.2.2.20]
- ligA (GKZ92_15835): NAD-dependent DNA ligase LigA [K01972; EC 6.5.1.2]
- polA (GKZ92_09760): DNA polymerase I [K02335; EC 2.7.7.7]
- GKZ92_04180: A/G-specific adenine glycosylase [K03575; EC 3.2.2.31]
- GKZ92_15615: uracil-DNA glycosylase [K03648; EC 3.2.2.27]
- GKZ92_10355: mismatch-specific DNA-glycosylase [K03649; EC 3.2.2.28]
- GKZ92_06190: DNA-3-methyladenine glycosylase [K03652; EC 3.2.2.21]
- GKZ92_08395: DNA glycosylase [K05522; EC 3.2.2.-, 4.2.99.18]
- GKZ92_13960: Fpg/Nei family DNA glycosylase [K05522; EC 3.2.2.-, 4.2.99.18]
- GKZ92_06385: Fpg/Nei family DNA glycosylase [K10563; EC 3.2.2.23, 4.2.99.18]
- mutM (GKZ92_13780): bifunctional DNA-formamidopyrimidine glycosylase/DNA-(apurinic or apyrimidinic site) lyase [K10563; EC 3.2.2.23, 4.2.99.18]
- nth (GKZ92_02325): endonuclease III [K10773; EC 3.2.2.-, 4.2.99.18]
- GKZ92_16615: helix-turn-helix domain-containing protein [K13529; EC 3.2.2.21]
- GKZ92_01965: uracil-DNA glycosylase [K21929; EC 3.2.2.27]

The pathway described above: Base excision repair - Gordonia sp. 135
KEGG pathway god03410
Class: Genetic Information Processing > Replication and repair
